One subsystem of 374930.9 (emmamglass/PATHGENN), a genome-scale metabolic model of Haemophilus influenzae PittEE: 17 reactions and 24 genes.
The model file names no subsystems; reactions are grouped by the subsystem or pathway that their identifiers have in BiGG, VMH, KEGG or MetaCyc, so a group may be only a fragment of its pathway.
Gene identifiers with a prefix, such as tni:TVNIR_3182, appear to be sequence matches in KEGG and can belong to other species.

- Glycerate + ATP <=> 2-Phospho-D-glycerate + ADP + H+ in the cytosol. ATP:(R)-glycerate 2-phosphotransferase (EC 2.7.1.-, 2.7.1.165, 2.7.1.31), encoded by tni:TVNIR_3182 or hip:CGSHiEE_02830.
- Ribose 1-phosphate <=> alpha-D-Ribose 5-phosphate in the cytosol. Phosphoglucomutase (EC 5.4.2.2, 5.4.2.7), encoded by salx:SALLE_v1c03860.
- alpha-D-Ribose 5-phosphate + D-Xylulose5-phosphate <=> Glyceraldehyde3-phosphate + Sedoheptulose7-phosphate in the cytosol. Transketolase (EC 2.2.1.1), encoded by apv:Apar_0129 or hip:CGSHiEE_06900.
- Sedoheptulose7-phosphate + Glyceraldehyde3-phosphate <=> D-Erythrose4-phosphate + D-fructose-6-phosphate in the cytosol. Transaldolase (EC 2.2.1.2), encoded by hip:CGSHiEE_06420.
- D-Xylulose5-phosphate + D-Erythrose4-phosphate <=> Glyceraldehyde3-phosphate + 6-O-phosphonato-beta-D-fructofuranose in the cytosol. D-Fructose 6-phosphate:D-glyceraldehyde-3-phosphate glycolaldehyde transferase (EC 2.2.1.1), encoded by apv:Apar_0129 or hip:CGSHiEE_06900.
- deoxyribose-5-phosphate <=> Acetaldehyde + Glyceraldehyde3-phosphate in the cytosol. 2-Deoxy-D-Ribose-5-Phosphate Acetaldehyde-Lyase (D-Glyceraldehyde-3-Phosphate-Forming) (EC 4.1.2.4), encoded by tid:Thein_0176 or hip:CGSHiEE_06470.
- 2-Keto-3-deoxy-6-phosphogluconate <=> Pyruvate + Glyceraldehyde3-phosphate in the cytosol. 2-Dehydro-3-Deoxy-D-Gluconate-6-Phosphate D-Glyceraldehyde-3-Phosphate-Lyase (EC 4.1.2.-, 4.1.2.14), encoded by hip:CGSHiEE_03065.
- D-Ribose + ATP <=> ADP + H+ + ribose-5-phosphate in the cytosol. Ribokinase (EC 2.7.1.15), encoded by pvg:CRN77_11395 or hip:CGSHiEE_00465 or eclo:ENC_28190 or mbj:KQ51_01759.
- ribose-5-phosphate <=> D-Ribulose5-phosphate in the cytosol. 5-phosphoribose isomerase (EC 5.3.1.6), encoded by pcay:FRD00_24375 or hip:CGSHiEE_00670.
- 6-Phospho-D-gluconate + NADP <=> D-Ribulose5-phosphate + NADPH + CO2 in the cytosol. Phosphogluconate Dehydrogenase (Decarboxylating) (EC 1.1.1.351, 1.1.1.44), encoded by mkr:MKOR_00050 or hip:CGSHiEE_00210.
- D-Ribulose5-phosphate <=> D-Xylulose5-phosphate in the cytosol. Erythrose-4-Phosphate Epimerase (EC 5.1.3.1), encoded by hip:CGSHiEE_08235 or hip:CGSHiEE_00135.
- ATP + ribose-5-phosphate <=> AMP + H+ + PRPP in the cytosol. 5-phosphoribose pyrophosphorylase (EC 2.7.6.1), encoded by hit:NTHI1433.
- deoxyribose-5-phosphate + ADP + H+ <=> Thyminose + ATP in the cytosol. Deoxyribokinase (EC 2.7.1.15), encoded by pvg:CRN77_11395 or hip:CGSHiEE_00465 or eclo:ENC_28190 or mbj:KQ51_01759.
- NADP + beta-D-Glucose 6-phosphate <=> NADPH + H+ + 6-phospho-D-glucono-1-5-lactone in the cytosol. 6-phosphoglucose dehydrogenase (EC 1.1.1.49), encoded by hit:NTHI0686.
- 6-phospho-D-glucono-1-5-lactone + H2O <=> H+ + 6-Phospho-D-gluconate in the cytosol. 6-Phosphogluconolactonase (EC 3.1.1.31), encoded by hip:CGSHiEE_00195.
- GLCN + ATP <=> ADP + H+ + 6-Phospho-D-gluconate in the cytosol. Gluconokinase (EC 2.7.1.12), encoded by pstu:UIB01_10980.
- ATP + 2-keto-3-deoxygluconate <=> 2-Dehydro-3-deoxy-D-galactonate 6-phosphate + ADP + H+ in the cytosol. ATP:2-dehydro-3-deoxy-D-gluconate 6-phosphotransferase (EC 2.7.1.45), encoded by hip:CGSHiEE_03055.

Genes: tni:TVNIR_3182, hip:CGSHiEE_02830, mkr:MKOR_00050, hip:CGSHiEE_00210, hip:CGSHiEE_06420, hip:CGSHiEE_00195, apv:Apar_0129, hip:CGSHiEE_06900, salx:SALLE_v1c03860, pvg:CRN77_11395, hip:CGSHiEE_00465, eclo:ENC_28190, mbj:KQ51_01759, pcay:FRD00_24375, hip:CGSHiEE_00670, hit:NTHI0686, tid:Thein_0176, hip:CGSHiEE_06470, hip:CGSHiEE_03055, hip:CGSHiEE_08235, hip:CGSHiEE_00135, hip:CGSHiEE_03065, pstu:UIB01_10980, hit:NTHI1433

Subsystem: Pentose phosphate pathway